One subsystem of 1122979.3 (emmamglass/bacterialvaginosis_interactions), a genome-scale metabolic model of Prevotella amnii DSM 23384 = JCM 14753: 5 reactions and 6 genes.
The model file names no subsystems; reactions are grouped by the subsystem or pathway that their identifiers have in BiGG, VMH, KEGG or MetaCyc, so a group may be only a fragment of its pathway.
Identifiers like pje:CRM71_04310 are KEGG genes, often of other species, which seem to stand in for this genome's matching genes.

- TTP + Glucose-1-phosphate ⇌ PPi + dTDPglucose in the cytosol. Dttp:Alpha-D-Glucose-1-Phosphate Thymidylyltransferase (EC 2.7.7.24), encoded by pje:CRM71_04310 or xyl:ET495_09035.
- dTDPglucose → H2O + dTDP-4-oxo-6-deoxy-D-glucose in the cytosol. Dtdp-Glucose 4,6-Dehydratase (EC 4.2.1.46), encoded by pfus:ADJ77_08450.
- dTDP-4-oxo-6-deoxy-D-glucose ⇌ dTDP-4-oxo-L-rhamnose in the cytosol. dTDP-4-dehydro-6-deoxy-D-glucose 3,5-epimerase (EC 5.1.3.13), encoded by pfus:ADJ77_08765.
- NADPH + H+ + dTDP-4-oxo-L-rhamnose ⇌ dTDP-rhamnose + NADP in the cytosol. Dtdp-4-Dehydrorhamnose Reductase (EC 1.1.1.133), encoded by pmz:HMPREF0659_A5919.
- D-Glucose + ATP ⇌ ADP + H+ + D-glucose-6-phosphate in the cytosol. Hexokinase (EC 2.7.1.1, 2.7.1.2), encoded by pfus:ADJ77_02720.

Genes: pfus:ADJ77_08765, pje:CRM71_04310, xyl:ET495_09035, pfus:ADJ77_02720, pfus:ADJ77_08450, pmz:HMPREF0659_A5919

Subsystem: Streptomycin biosynthesis